Path2Models BMID000000141939: Benzoate degradation
Organism: Actinosynnema mirum (strain ATCC 29888 / DSM 43827 / NBRC 14064 / IMRU 3971)
13 reactions and 54 genes.
The model assigns no subsystems; reactions are grouped by the KEGG pathway of their KEGG reaction, so a group may be only a fragment of its pathway. Arrows are two-way because the pipeline did not curate directions.

1. (S)-3-Hydroxybutanoyl-CoA hydro-lyase, EC 4.2.1.-, 4.2.1.116, 4.2.1.17, 4.2.1.55
   H2O + crotonoyl-CoA(4-) <-> (S)-3-hydroxybutanoyl-CoA(4-)  (intracellular)
   Genes: Amir_3165 or Amir_4372 or Amir_5669 or Amir_6065 or Amir_6226 or Amir_6663 or MetaCyc_GH7R_806_MONOMER or MetaCyc_GH7R_1258_MONOMER or MetaCyc_GH7R_1797_MONOMER or MetaCyc_GH7R_1806_MONOMER or MetaCyc_GH7R_3212_MONOMER or MetaCyc_GH7R_5187_MONOMER or MetaCyc_GH7R_5347_MONOMER or MetaCyc_GH7R_5369_MONOMER or MetaCyc_GH7R_5378_MONOMER or MetaCyc_GH7R_6130_MONOMER or MetaCyc_GH7R_6192_MONOMER or MetaCyc_GH7R_6292_MONOMER or MetaCyc_GH7R_6734_MONOMER

2. (S)-3-Hydroxybutanoyl-CoA:NADP+ oxidoreductase, EC 1.1.1.157, 1.1.1.35
   H(+) + acetoacetyl-CoA(4-) + NADPH <-> (S)-3-hydroxybutanoyl-CoA(4-) + NADP(+)  (intracellular)
   Genes: Amir_0610 or Amir_2073 or Amir_3185 or Amir_3279 or Amir_4372 or Amir_5669

3. 4-hydroxybenzoate,NADPH:oxygen oxidoreductase (3-hydroxylating), EC 1.14.13.2, 1.14.13.33
   H2O + 3,4-dihydroxybenzoate + NADP(+) <-> H(+) + 4-hydroxybenzoate + dioxygen + NADPH  (intracellular)
   Genes: Amir_5420 or MetaCyc_GH7R_5478_MONOMER

4. 4-hydroxybenzoate,NADH:oxygen oxidoreductase (3-hydroxylating), EC 1.14.13.33
   H2O + 3,4-dihydroxybenzoate + NAD(+) <-> H(+) + NADH(2-) + 4-hydroxybenzoate + dioxygen  (intracellular)
   Genes: Amir_5420

5. benzene,NADH:oxygene 1,2-oxidoreductase, EC 1.14.12.3
   H(+) + NADH(2-) + benzene + dioxygen <-> cis-1,2-dihydrobenzene-1,2-diol + NAD(+)  (intracellular)
   Genes: Amir_5152

6. acetaldehyde:NAD+ oxidoreductase (CoA-acetylating), EC 1.2.1.10
   H(+) + NADH(2-) + acetyl-CoA(4-) <-> CoA + acetaldehyde + NAD(+)  (intracellular)
   Genes: MetaCyc_GH7R_1120_MONOMER or MetaCyc_GH7R_1521_MONOMER or MetaCyc_GH7R_2123_MONOMER or MetaCyc_GH7R_2551_MONOMER or MetaCyc_GH7R_2831_MONOMER or MetaCyc_GH7R_3124_MONOMER or MetaCyc_GH7R_3664_MONOMER or MetaCyc_GH7R_4776_MONOMER or MetaCyc_GH7R_4913_MONOMER or MetaCyc_GH7R_5378_MONOMER or MetaCyc_GH7R_6180_MONOMER or MetaCyc_GH7R_6598_MONOMER

7. Protocatechuate:oxygen 3,4-oxidoreductase (decyclizing), EC 1.13.11.3
   2 H(+) + 3-carboxy-cis,cis-muconate(3-) <-> 3,4-dihydroxybenzoate + dioxygen  (intracellular)
   Genes: Amir_5084 or Amir_5085 or MetaCyc_GH7R_5139_MONOMER or MetaCyc_GH7R_5140_MONOMER

8. Acetyl-CoA:acetyl-CoA C-acetyltransferase, EC 2.3.1.16, 2.3.1.9
   CoA + acetoacetyl-CoA(4-) <-> 2 acetyl-CoA(4-)  (intracellular)
   Genes: Amir_0699 or Amir_4371 or Amir_5668 or Amir_6104 or Amir_6972

9. Succinyl-CoA:acetyl-CoA C-acyltransferase, EC 2.3.1.-, 2.3.1.16, 2.3.1.174
   CoA + 3-oxoadipyl-CoA(5-) <-> acetyl-CoA(4-) + succinyl-CoA(5-)  (intracellular)
   Genes: Amir_1544

10. 2-Carboxy-2,5-dihydro-5-oxofuran-2-acetate lyase (decyclizing), EC 5.5.1.2
   H(+) + 3-carboxy-cis,cis-muconate(3-) <-> 2-(carboxylatomethyl)-5-oxo-2,5-dihydro-2-furoate(2-)  (intracellular)
   Genes: Amir_4654 or MetaCyc_GH7R_4709_MONOMER

11. 4-Carboxymuconolactone carboxy-lyase, EC 4.1.1.44
   H(+) + 2-(carboxylatomethyl)-5-oxo-2,5-dihydro-2-furoate(2-) <-> CO(2) + 5-oxo-4,5-dihydro-2-furylacetate  (intracellular)
   Genes: Amir_5081 or MetaCyc_GH7R_5136_MONOMER

12. 4-carboxymethylbut-3-en-4-olide enol-lactonohydrolase, EC 3.1.1.24
   H2O + 5-oxo-4,5-dihydro-2-furylacetate <-> H(+) + 3-oxoadipate  (intracellular)
   Genes: Amir_5083 or MetaCyc_GH7R_5138_MONOMER

13. R03966, EC 5.3.2.-, 5.3.2.6
   (3E)-2-oxohex-3-enedioate <-> (3E)-2-oxohex-3-enedioate  (intracellular)
   Genes: Amir_3312